Sinorhizobium_meliloti_1021_SEED_model (Unsaif/metabolic_modelling_advancements): Inositol phosphate metabolism
Organism: Sinorhizobium meliloti 1021
6 reactions and 7 genes.
The model file names no subsystems; reactions are grouped by the subsystem or pathway that their identifiers have in BiGG, VMH, KEGG or MetaCyc, so a group may be only a fragment of its pathway.

1. myo-Inositol 4-phosphate phosphahydrolase, EC 3.1.3.25
   H2O + Inositol 4 phosphate => L Inositol + H + Phosphate  (cytosol)
   Genes: smc03994 or smb20362 or smb20159 or smb20150

2. 2,4,6/3,5-Pentahydroxycyclohexanone hydro-lyase, EC 4.2.1.44
   2 Inosose => H2O + DKDI  (cytosol)
   Genes: smc00433

3. rxn12147, EC 3.7.1.-, 3.7.1.22
   H2O + DKDI => 5-Deoxy glucuronic acid + H  (cytosol)
   Genes: smc01166

4. rxn12146, EC 5.3.1.-
   5-Deoxy glucuronic acid <=> DKH  (cytosol)
   Genes: smc00432

5. myo-Inositol 1-phosphate phosphahydrolase, EC 3.1.3.25
   Inositol 1 phosphate + H2O => L Inositol + H + Phosphate  (cytosol)
   Genes: smc03994 or smb20362 or smb20159 or smb20150

6. 5-Dehydro-2-deoxy-D-glyconate-6-phosphate, EC 4.1.2.29
   DKHP <=> Glycerone phosphate + 3 Oxopropanoate  (cytosol)
   Genes: unknown gene